Pathway: DNA replication - Lactobacillus delbrueckii subsp. bulgaricus ATCC BAA-365
KEGG pathway lbu03030
Organism: Lactobacillus delbrueckii subsp. bulgaricus ATCC BAA-365 (Prokaryotes > Bacteria > Bacilli > Lactobacillus)
Genes are placed on KEGG's reference pathway by orthology. The organism may not use every step.
Class: Genetic Information Processing > Replication and repair

[Genes]
- LBUL_0576: DNA polymerase III, epsilon subunit related 3'-5' exonuclease [K02342; EC 2.7.7.7]
- LBUL_1080: DNA polymerase III, epsilon subunit related 3'-5' exonuclease [K02342; EC 2.7.7.7]
- LBUL_0760: DNA polymerase III catalytic subunit, DnaE type [K02337; EC 2.7.7.7]
- LBUL_1246: DNA polymerase III catalytic subunit, PolC type [K03763; EC 2.7.7.7]
- LBUL_1515: DNA polymerase III, gamma/tau subunit [K02343; EC 2.7.7.7]
- LBUL_1509: DNA replication ATPase [K02341; EC 2.7.7.7]
- LBUL_0704: DNA polymerase III, delta subunit [K02340; EC 2.7.7.7]
- LBUL_0002: DNA polymerase III, beta subunit [K02338; EC 2.7.7.7]
- LBUL_0012: primary replicative DNA helicase [K02314; EC 5.6.2.3]
- LBUL_1165: DNA primase [K02316; EC 2.7.7.101]
- LBUL_0008: single-strand binding protein [K03111]
- LBUL_0152: RNase HI [K03469; EC 3.1.26.4]
- LBUL_1192: RNase HII [K03470; EC 3.1.26.4]
- LBUL_1407: DNA polymerase I [K02335; EC 2.7.7.7]
- LBUL_0414: NAD-dependent DNA ligase [K01972; EC 6.5.1.2]
